91892.16 (emmamglass/PATHGENN): Propanoate metabolism
Organism: Legionella pneumophila subsp. fraseri
9 reactions and 12 genes.
The model file names no subsystems; reactions are grouped by the subsystem or pathway that their identifiers have in BiGG, VMH, KEGG or MetaCyc, so a group may be only a fragment of its pathway.
The model names genes by KEGG entries, such as lph:LPV_0059. These are probably homologs, not this organism's own genes.

- Methylisocitrate <-> Pyruvate + Succinate in the cytosol. (2S,3R)-3-Hydroxybutane-1,2,3-tricarboxylate pyruvate-lyase (EC 4.1.3.30), encoded by lph:LPV_0059.
- Propionate + ATP -> Propionyladenylate + PPi in the cytosol. ATP:propanoate adenyltransferase (EC 6.2.1.1, 6.2.1.17), encoded by lpo:LPO_0135 or lok:Loa_02491.
- CoA + Propionyladenylate <-> AMP + H+ + Propionyl-CoA in the cytosol. Propionyladenylate:Coa Propionyltransferase (EC 6.2.1.1, 6.2.1.17), encoded by lpo:LPO_0135 or lok:Loa_02491.
- H2O + Oxaloacetate + Propionyl-CoA -> CoA + H+ + 2-Methylcitrate in the cytosol. Propanoyl-Coa:Oxaloacetate C-Propanoyltransferase (EC 2.3.3.5, 4.1.3.31), encoded by lpo:LPO_1543.
- 2-Methylcitrate <-> cis-2-Methylaconitate + H2O in the cytosol. 2-Hydroxybutane-1,2,3-tricarboxylate hydro-lyase (EC 4.2.1.79), encoded by lpo:LPO_1542.
- Phosphate + Propionyl-CoA <-> CoA + Propionyl phosphate in the cytosol. PTAALT-RXN (EC 2.3.1.-, 2.3.1.222, 2.3.1.8), encoded by lpn:lpg2261 or lpo:LPO_2822.
- ATP + Propionate <-> Propionyl phosphate + ADP in the cytosol. ATP:propanoate phosphotransferase (EC 2.7.2.1, 2.7.2.15), encoded by lph:LPV_2535 or achr:C2U31_11105 or lpo:LPO_2823.
- Propionate + ATP + CoA <-> ADP + Phosphate + Propionyl-CoA in the cytosol. Propanoate:CoA ligase (ADP-forming) (EC 6.2.1.13), encoded by rto:RTO_07190.
- 1-Aminocyclopropane-1-carboxylate + H2O <-> 2-Oxobutyrate + NH3 in the cytosol. 1-Aminocyclopropane-1-Carboxylate Deaminase (EC 3.5.99.7, 4.1.99.4-), encoded by lpp:lpp1321.

Genes: lph:LPV_0059, lpo:LPO_0135, lok:Loa_02491, lph:LPV_2535, achr:C2U31_11105, lpo:LPO_2823, lpp:lpp1321, lpo:LPO_1542, lpo:LPO_1543, lpn:lpg2261, lpo:LPO_2822, rto:RTO_07190